A KEGG organism pathway
Organism: Salmonella enterica subsp. enterica serovar Typhimurium D23580 (Prokaryotes > Bacteria > Enterobacteria > Salmonella)
Derived from the reference map by orthology, which does not show that the pathway is active here.
Only part of this genome's gene assignments is listed here.

Interactions and regulation (reference wiring, genes placed by orthology)
  Orthophosphate is linked to STMMW_04681 [phoR] (relation type not given).
  Nitrate/Nitrite is linked to STMMW_17581 [narX] and STMMW_24991 [narQ] (relation type not given).
  Magnesium cation is linked to STMMW_12401 [phoQ] (relation type not given).
  Polymyxin B is linked to STMMW_12401 [phoQ] (relation type not given).
  Potassium cation is linked to STMMW_34911 [envZ] (relation type not given).
  D-Glucose 6-phosphate is linked to STMMW_22301 [uhpC]/STMMW_37771 [uhpC] (relation type not given).
  STMMW_22301 [uhpC]/STMMW_37771 [uhpC] activates STMMW_37781 [uhpB].
  D-Glucose is linked to STMMW_22951 [rcsC] (relation type not given).
  STMMW_22951 [rcsC] activates STMMW_22931 [rcsD] by phosphorylation.
  Fe3+ is linked to STMMW_42421 [basS] (relation type not given).
  Trimethylamine N-oxide is linked to STMMW_38101 [torS] (relation type not given).
  L-Noradrenaline/L-Adrenaline activates STMMW_31381 [qseC].
  Potassium cation activates STMMW_07611 [kdpD].
  Ubiquinone/Menaquinone/2-Demethylmenaquinone inhibits STMMW_33271 [arcB].
  STMMW_27511 [tctE] activates STMMW_27521 [tctD] by phosphorylation.
  STMMW_27521 [tctD] induces expression of STMMW_27551 [tctA], STMMW_27541 [tctB] and STMMW_27531 [tctC].
  Zinc cation/Lead is linked to STMMW_41261 [zraS] (relation type not given).
  Nitrogen is linked to STMMW_39701 [glnL] (relation type not given).
  L-Noradrenaline/L-Adrenaline is linked to STMMW_31381 [qseC] (relation type not given).
  STMMW_31381 [qseC] indirectly activates STMMW_25811 [glrK].
  The complex of STMMW_19041 [cheA] + STMMW_32181 [aer] group (STMMW_32181 [aer], STMMW_44791 [tsr], STMMW_19021 [tar], STMMW_32171 [tar], STMMW_16211 [trg], STMMW_31121 [mcp], STMMW_35661 [mcp]) + STMMW_19031 [cheW] activates STMMW_18991 [cheY], STMMW_19001 [cheB] and STMMW_23371 [cheV] by phosphorylation.
  STMMW_19001 [cheB] inhibits STMMW_32181 [aer] group by demethylation.
  STMMW_19011 [cheR] activates STMMW_32181 [aer] group by methylation.
  Citrate is linked to STMMW_00541 [dpiB]/STMMW_06901 [dpiB] (relation type not given).
  Fumarate is linked to STMMW_42551 [dcuS] (relation type not given).
  Tetrathionate is linked to STMMW_13911 [ttrS] (relation type not given).
  STMMW_13911 [ttrS] activates STMMW_13921 [ttrR] by phosphorylation.
  STMMW_13921 [ttrR] induces expression of STMMW_13881 [ttrA], STMMW_13901 [ttrB] and STMMW_13891 [ttrC].
  STMMW_13961 [ssrB] induces expression of STMMW_13961 [ssrB].

Genes
  STMMW_15611: NAD-linked malic enzyme [K00027; EC 1.1.1.38]
  STMMW_42911: fumarate reductase, flavoprotein subunit [K00244; EC 1.3.5.1]
  STMMW_42901: fumarate reductase, iron-sulfur protein [K00245; EC 1.3.5.1]
  STMMW_15721: respiratory nitrate reductase 2 alpha chain [K00370; EC 1.7.5.1, 1.7.99.-]
  STMMW_17561: respiratory nitrate reductase 1 alpha chain [K00370; EC 1.7.5.1, 1.7.99.-]
  STMMW_15731: respiratory nitrate reductase 2 beta chain [K00371; EC 1.7.5.1, 1.7.99.-]
  STMMW_17551: respiratory nitrate reductase 1 beta chain [K00371; EC 1.7.5.1, 1.7.99.-]
  STMMW_15751: respiratory nitrate reductase 2 gamma chain [K00374; EC 1.7.5.1, 1.7.99.-]
  STMMW_17531: respiratory nitrate reductase 1 gamma chain [K00374; EC 1.7.5.1, 1.7.99.-]
  STMMW_07991: putative membrane protein [K00424; EC 7.1.1.7]
  STMMW_04301: probable terminal oxidase subunit I [K00425; EC 7.1.1.7]
  STMMW_07971: cytochrome D ubiquinol oxidase subunit I [K00425; EC 7.1.1.7]
  STMMW_17841: cytochrome bd-II oxidase subunit I (pseudogene) [K00425; EC 7.1.1.7]
  STMMW_04311: probable terminal oxidase subunit II [K00426; EC 7.1.1.7]
  STMMW_07981: cytochrome D ubiquinol oxidase subunit II [K00426; EC 7.1.1.7]
  STMMW_17851: probable cytochrome oxidase subunit II [K00426; EC 7.1.1.7]
  STMMW_19011: chemotaxis protein methyltransferase [K00575; EC 2.1.1.80]
  STMMW_29811: probable acetyl-CoA acetyltransferase [K00626; EC 2.3.1.9]
  STMMW_02201: PII uridylyl-transferase [K00990; EC 2.7.7.59]
  STMMW_08381: possible pectinesterase precursor [K01051; EC 3.1.1.11]
  STMMW_15251: probable glutaminase [K01425; EC 3.5.1.2]
  STMMW_07631: potassium-transporting ATPase B chain [K01547; EC 7.2.2.6]
  STMMW_00621: citrate lyase alpha chain [K01643; EC 2.8.3.10]
  STMMW_06861: citrate lyase alpha chain [K01643; EC 2.8.3.10]
  STMMW_00611: citrate lyase beta chain [K01644; EC 4.1.3.34]
  STMMW_06871: citrate lyase beta chain [K01644; EC 4.1.3.34]
  STMMW_38951: UDP-N-acetyl-D-glucosamine 2-epimerase [K01791; EC 5.1.3.14]
  STMMW_00591: [citrate (PRO-3S)-lyase] ligase [K01910; EC 6.2.1.22]
  STMMW_06891: [citrate (PRO-3S)-lyase] ligase [K01910; EC 6.2.1.22]
  STMMW_39711: glutamine synthetase [K01915; EC 6.3.1.2]
  STMMW_21501: putative polysaccharide export protein [K01991]
  STMMW_38421: periplasmic phosphate-binding protein [K02040]
  STMMW_38231: chromosomal replication initiator protein [K02313]
  STMMW_27381: flagellin [K02406]
  STMMW_38961: UDP-ManNAc dehydrogenase [K02472; EC 1.1.1.336]
  STMMW_19061: motility protein A [K02556]
  STMMW_31121: methyl-accepting chemotaxis protein [K03406]
  STMMW_35661: methyl-accepting chemotaxis protein [K03406]
  STMMW_19041: chemotaxis protein CheA [K03407; EC 2.7.13.3]
  STMMW_19031: purine-binding chemotaxis protein CheW [K03408]
  STMMW_19001: Chemotaxis response regulator protein-glutamate methylesterase [K03412; EC 3.1.1.61, 3.5.1.44]
  STMMW_18991: two-component system, chemotaxis family, chemotaxis protein CheY [K03413]
  STMMW_23371: two-component system, chemotaxis family, chemotaxis protein CheV [K03415]
  STMMW_38071: cytochrome C-type protein [K03532]
  STMMW_38051: TorD protein [K03533]
  STMMW_15361: Ni/Fe-hydrogenase 1 b-type cytochrome subunit HyaC2 [K03620]
  STMMW_32181: aerotaxis receptor [K03776]
  STMMW_02151: heat shock protein HtrA [K04771; EC 3.4.21.107]
  STMMW_44791: methyl-accepting chemotaxis protein I, serine sensor receptor [K05874]
  STMMW_19021: methyl-accepting chemotaxis protein II, aspartate sensor receptor [K05875]
  STMMW_32171: methyl-accepting chemotaxis protein II, aspartate sensor receptor [K05875]
  STMMW_16211: methyl-accepting chemotaxis protein III, ribose and galactose sensor receptor [K05876]
  STMMW_00631: citx protein [K05964; EC 2.7.7.61]
  STMMW_06851: probable apo-citrate lyase phosphoribosyl-dephospho-coa transferase (ec 2.7.7.61) (holo-acp synthase) (holo-citrate lyase synthase) (apo-acp nucleodityltransferase) [K05964; EC 2.7.7.61]
  STMMW_00641: citg protein [K05966; EC 2.4.2.52]
  STMMW_06841: citg protein [K05966; EC 2.4.2.52]
  STMMW_15371: uptake hydrogenase-1 large subunit [K06281; EC 1.12.99.6]
  STMMW_17791: hydrogenase-1 large chain (nifE hydrogenase) [K06281; EC 1.12.99.6]
  STMMW_31071: hydrogenase-2 large subunit [K06281; EC 1.12.99.6]
  STMMW_15381: uptake hydrogenase small subunit [K06282; EC 1.12.99.6]
  STMMW_17781: hydrogenase-1 small subunit [K06282; EC 1.12.99.6]
  STMMW_31101: hydrogenase-2 small chain protein [K06282; EC 1.12.99.6]
  STMMW_11071: putative exported protein [K07127; EC 3.5.2.17]
  STMMW_00221: fimbrial usher protein [K07347]
  STMMW_01811: putativie fimbrial usher. putativie fimbrial usher [K07347]
  STMMW_03111: salmonella atypical fimbria outer membrane usher [K07347]
  STMMW_04081: outer membrane fimbrial usher protein [K07347]
  STMMW_06141: outer membrane usher protein FimD precursor [K07347]
  STMMW_21811: outer membrane fimbrial usher protein [K07347]
  STMMW_36281: outer membrane usher protein (LpfC) [K07347]
  STMMW_45361: outer membrane fimbrial usher protein [K07347]
  STMMW_04681: phosphate regulon sensor protein PhoR [K07636; EC 2.7.13.3]
  STMMW_12401: sensor protein PhoQ, regulator of virulence determinants [K07637; EC 2.7.13.3]
  STMMW_34911: two-component sensor kinase EnvZ [K07638; EC 2.7.13.3]
  STMMW_14721: two component sensor kinase [K07639; EC 2.7.13.3]
  STMMW_40231: two-component sensor kinase protein [K07640; EC 2.7.13.3]
  STMMW_45321: putative two-component sensor kinase [K07641; EC 2.7.13.3]
  STMMW_21621: putative two-component system sensor kinase [K07642; EC 2.7.13.3]
  STMMW_42421: two-component sensor kinase [K07643; EC 2.7.13.3]
  STMMW_31381: probable two-component system sensor histidine kinase [K07645; EC 2.7.13.3]
  STMMW_07611: sensor protein KdpD [K07646; EC 2.7.13.3]
  STMMW_38101: Two-component sensor protein histidine protein kinase [K07647; EC 2.7.13.3]
  STMMW_33271: aerobic respiration control sensor protein [K07648; EC 2.7.13.3]
  STMMW_27511: putative two-component system sensor kinase [K07649; EC 2.7.13.3]
  STMMW_17581: nitrate/nitrite sensor protein NarX [K07673; EC 2.7.13.3]
  STMMW_24991: nitrate/nitrite sensor protein NarQ [K07674; EC 2.7.13.3]
  STMMW_37781: two-component system sensor histidine kinase [K07675; EC 2.7.13.3]
  STMMW_22931: putative two-component system sensor kinase [K07676; EC 2.7.13.3]
  STMMW_22951: sensor protein RcsC [K07677; EC 2.7.13.3]
  STMMW_29211: sensor protein [K07678; EC 2.7.13.3]
  STMMW_00541: sensor kinase cita [K07700; EC 2.7.13.3]
  STMMW_06901: twp component sensor kinase DpiB [K07700; EC 2.7.13.3]
  STMMW_42551: two-component sensor kinase [K07701; EC 2.7.13.3]
  STMMW_39701: Two-component system sensory histidine kinase [K07708; EC 2.7.13.3]
  STMMW_41261: two-component system sensor protein [K07709; EC 2.7.13.3]
  STMMW_25811: putative sensor kinase protein [K07711; EC 2.7.13.3]
  STMMW_27521: two-component system, OmpR family, response regulator TctD [K07774]
  STMMW_22301: putative regulatory protein [K07783]
  STMMW_37771: regulatory protein [K07783]
  STMMW_37761: hexosephosphate transport protein [K07784]
  STMMW_21591: putative RND-family transporter protein [K07788]
  STMMW_21601: putative RND-family transporter protein [K07789]
  STMMW_35881: anaerobic C4 dicarboxylate membrane transport protein [K07792]
  STMMW_42521: anaerobic C4-dicarboxylate transporter [K07792]
  STMMW_27551: putative membrane protein [K07793]
  STMMW_27541: putative membrane protein [K07794]
  STMMW_27531: putative exported protein [K07795]
  STMMW_21581: putative efflux system protein [K07799]
  STMMW_26041: PhoPQ-activated protein [K07801]
  STMMW_23211: putative lipopolysaccharide biosynthesis protein [K07806; EC 2.6.1.87]
  STMMW_38061: trimethylamine-N-oxide reductase precursor [K07811; EC 1.7.2.3]
  STMMW_25901: putative transmembrane transport protein [K08177]
  STMMW_15651: formate dehydrogenase N (nitrate-inducible, alpha subunit)'/transl_excep='(pos:1645417..1645419,aa:Sec) [K08348; EC 1.17.5.3]
  STMMW_15641: formate dehydrogenase, nitrate-inducible, iron-sulfur subunit (formate dehydrogenase-n beta subunit) (fdh-n beta subunit) (anaerobic formate dehydrogenase iron-sulfur subunit) [K08349]
  STMMW_15631: formate dehydrogenase, nitrate-inducible, cytochrome b556(fdn) subunit (formate dehydrogenase-n gamma subunit) (fdh-n gamma subunit) (anaerobic formate dehydrogenase cytochrome b556 subunit) [K08350]
  STMMW_13881: tetrathionate reductase subunit A [K08357]
  STMMW_13901: tetrathionate reductase subunit B [K08358]
  STMMW_13891: tetrathionate reductase subunit C (membrane protein) [K08359]
  STMMW_24181: phosphoglycerate transport system sensor protein PgtB [K08475; EC 2.7.13.3]
  STMMW_24161: outer membrane protease E [K08477; EC 3.4.21.-]
  STMMW_15941: D-alanyl-D-alanine dipeptidase [K08641; EC 3.4.13.22]
  STMMW_42691: nonspecific acid phosphatase precursor [K09474; EC 3.1.3.2]
  STMMW_22921: outer membrane protein C [K09475]
  STMMW_10101: outer membrane protein F precursor [K09476]
  STMMW_06831: citrate carrier [K09477]
  STMMW_07301: ABC transporter periplasmic binding protein (glutamate/aspartate?) [K10001]
  STMMW_07281: glutamate/aspartate transport system permease protein GltK [K10002]
  STMMW_07291: glutamate/aspartate transport system permease protein GltJ [K10003]
  STMMW_07271: glutamate/aspartate transport ATP-binding protein GltL [K10004; EC 7.4.2.1]
  STMMW_36031: C4-dicarboxylate transport protein [K11103]
  STMMW_24201: phosphoglycerate transporter protein [K11382]
  STMMW_31291: putative membrane transport protein (periplasmic component) [K11688]
  STMMW_40191: trap dicarboxylate transporter, dctp subunit [K11688]
  STMMW_31461: outer membrane protein TolC precursor [K12340]
  STMMW_13911: putative histidine kinase, two component regulatory protein [K13040; EC 2.7.13.3]
  STMMW_13921: two-component system, LuxR family, response regulator TtrR [K13041]
  STMMW_13961: two-component system, LuxR family, secretion system response regulator SsrB [K14979]
  STMMW_21481: tyrosine-protein kinase [K16692; EC 2.7.10.3]
  STMMW_25001: putative efflux pump [K18324]
  STMMW_21611: putative transporter protein [K18326]
  STMMW_06501: ferrienterobactin receptor precursor [K19611]
  STMMW_27441: TonB-dependent outer membrane siderophore receptor protein [K19611]
  STMMW_36601: putative membrane protein [K21393]
  STMMW_44781: probable carbon starvation protein [K23676]
  STMMW_21491: putative protein-tyrosine phosphatase [K25307; EC 3.1.3.48]

The pathway described above: Two-component system - Salmonella enterica subsp. enterica serovar Typhimurium D23580
KEGG pathway sev02020
Class: Environmental Information Processing > Signal transduction

Two-component signal transduction systems enable bacteria to sense, respond, and adapt to changes in their environment or in their intracellular state. Each two-component system consists of a sensor protein-histidine kinase (HK) and a response regulator (RR). In the prototypical two-component pathway, the sensor HK phosphorylates its own conserved His residue in response to a signal(s) in the environment. Subsequently, the phosphoryl group of HK is transferred onto a specific Asp residue on the RR. The activated RR can then effect changes in cellular physiology, often by regulating gene expression. Two-component pathways thus often enable cells to sense and respond to stimuli by inducing changes in transcription.
